BC02_66 (blhansen/GEM_method_review): Reactions with no subsystem
Organism: an organism or community that the file does not name
52 reactions and 41 genes.

reaction | equation | compartment | EC | gene rule | PMID
ACOAHi: acetyl-CoA hydrolase | acetyl-CoA(4-) + H2O → acetate + coenzyme A(4-) + H+ | cytoplasm | - | HGNC:24436 | -
R_group_phosphotase_3: R group phosphotase 3 | fatty acid anion + ATP(4-) + coenzyme A(4-) + 4 H+ → fatty acyl-CoA + AMP(2-) + diphosphate(3-) | cytoplasm | - | - | -
NMNATr: nicotinamide-nucleotide adenylyltransferase | ATP(4-) + H+ + NMN(-) ⇌ NAD(1-) + diphosphate(3-) | cytoplasm | - | HGNC:16789 or HGNC:20989 | -
RE3347C: RE3347 | FAD + H+ + NADH(2-) ⇌ FADH2(2-) + NAD(1-) | cytoplasm | - | - | -
G6PDH1rer: glucose-6-phosphate dehydrogenase, endoplasmic reticulum | D-glucopyranose 6-phosphate(2-) + NAD(1-) ⇌ 6-O-phosphonato-D-glucono-1,5-lactone(2-) + H+ + NADH(2-) | endoplasmic reticulum | - | HGNC:4795 | -
G6PDH2rer: glucose 6-phosphate dehydrogenase, endoplasmic reticulum | D-glucopyranose 6-phosphate(2-) + NADP(3-) ⇌ 6-O-phosphonato-D-glucono-1,5-lactone(2-) + H+ + NADPH(4-) | endoplasmic reticulum | - | HGNC:4057 or HGNC:4795 | -
r0781: Lanosterol,NADPH:oxygen oxidoreductase (14-methyl cleaving) Biosynthesis of steroids EC:1.14.13.70 | 2 H+ + lanosterol + 3 NADPH(4-) + 3 dioxygen ⇌ 4,4-dimethyl-5alpha-cholesta-8,14,24-trien-3beta-ol + formate + 4 H2O + 3 NADP(3-) | endoplasmic reticulum | - | HGNC:2649 | -
GLUDxm: glutamate dehydrogenase (NAD) (mitochondrial) | L-glutamate(1-) + H2O + NAD(1-) ⇌ 2-oxoglutarate(2-) + H+ + NADH(2-) + ammonium | mitochondrion | - | HGNC:4335 or HGNC:4336 | -
ICDHyrm: Isocitrate dehydrogenase (NADP+) | isocitrate(3-) + NADP(3-) ⇌ 2-oxoglutarate(2-) + CO2 + NADPH(4-) | mitochondrion | - | HGNC:5383 | -
r0226: 5,6,7,8-Tetrahydrofolate:NADP+ oxidoreductase One carbon pool by folate / Folate biosynthesis EC:1.5.1.3 | dihydrofolate(2-) + H+ + NADPH(4-) → NADP(3-) + (6S)-5,6,7,8-tetrahydrofolate(2-) | mitochondrion | - | - | -
RE3391M: RE3391 | 8(R)-hydroxy-hexadeca-2E,4E,6E,10Z-tetraenoate + H+ + NADPH(4-) ⇌ 8(R)-hydroxy-hexadeca-2E,6E,10Z-trienoate + NADP(3-) | mitochondrion | - | HGNC:2753 | -
RE3392M: RE3392 | 6(R)-hydroxy-tetradeca-2E,4E,8Z-trienoate + H+ + NADPH(4-) ⇌ 6(R)-hydroxy-tetradeca-2E,8Z-dienoate + NADP(3-) | mitochondrion | - | HGNC:2753 | -
RE3403M: RE3403 | 8(S)-hydroxy-hexadeca-2E,4E,6E,10Z-tetraenoate + H+ + NADPH(4-) ⇌ 8(S)-hydroxy-hexadeca-2E,6E,10Z-trienoate + NADP(3-) | mitochondrion | - | HGNC:2753 | -
RE3404M: RE3404 | 6(S)-hydroxy-tetradeca-2E,4E,8Z-trienoate + H+ + NADPH(4-) ⇌ 6(S)-hydroxy-tetradeca-2E,8Z-dienoate + NADP(3-) | mitochondrion | - | HGNC:2753 | -
r0791: trans-Hex-2-enoyl-CoA reductase Fatty acid elongation in mitochondria EC:1.3.1.38 | trans-hex-2-enoyl-CoA + NADPH(4-) → 3 H+ + hexanoyl-CoA(4-) + NADP(3-) | mitochondrion | - | HGNC:18281 or HGNC:19691 | -
HMGCOASim: Hydroxymethylglutaryl CoA synthase (ir) | acetoacetyl-CoA(4-) + acetyl-CoA(4-) + H2O → coenzyme A(4-) + H+ + (3S)-3-hydroxy-3-methylglutaryl-CoA | mitochondrion | - | HGNC:5008 | -
r0062: Acetyl-CoA hydrolase Pyruvate metabolism EC:3.1.2.1 | acetyl-CoA(4-) + H2O → acetate + coenzyme A(4-) + H+ | mitochondrion | - | - | -
r0129: gamma-glutamyltranspeptidase Glutathione metabolism EC:3.4.11.4 | glutathionate(1-) + H2O ⇌ L-cysteinylglycine + L-glutamate(1-) | cytoplasm | - | HGNC:4250 or HGNC:4251 or HGNC:4260 or HGNC:26891 or HGNC:4259 or HGNC:16437 or HGNC:18596 or HGNC:33426 | -
r0339: ATP:(R)-glycerate 3-phosphotransferase Glycine, serine and threonine metabolism EC:2.7.1.31 | ATP(4-) + D-glycerate → 3-phosphonato-D-glycerate(3-) + ADP(3-) + H+ | cytoplasm | - | HGNC:24247 | -
r0408: ATP:Sedoheptulose 7-phosphate 1-phosphotransferase EC:2.7.1.11 | ATP(4-) + sedoheptulose 7-phosphate(2-) ⇌ sedoheptulose 1,7-bisphosphate(4-) + ADP(3-) + H+ | cytoplasm | - | HGNC:8876 or HGNC:8877 or HGNC:8878 | -
r0407: Sedoheptulose 1,7-bisphosphate D-glyceraldehyde-3-phosphate-lyase Carbon fixation EC:4.1.2.13 | sedoheptulose 1,7-bisphosphate(4-) ⇌ glycerone phosphate(2-) + D-erythrose 4-phosphate(2-) | cytoplasm | - | HGNC:414 or HGNC:417 or HGNC:418 | -
r0409: UTP:Sedoheptulose 7-phosphate 1-phosphotransferase EC:2.7.1.11 | sedoheptulose 7-phosphate(2-) + UTP(4-) ⇌ sedoheptulose 1,7-bisphosphate(4-) + H+ + UDP(3-) | cytoplasm | - | - | -
r0531: dUTP:cytidine 5-phosphotransferase Pyrimidine metabolism EC:2.7.1.48 | cytidine + dUTP ⇌ CMP(2-) + dUDP(3-) + H+ | cytoplasm | - | - | -
r1156: dUTP:uridine 5-phosphotransferase Pyrimidine metabolism EC:2.7.1.48 | dUTP + uridine ⇌ dUDP(3-) + H+ + UMP(2-) | cytoplasm | - | HGNC:12562 or HGNC:14859 or HGNC:15938 | -
r0678: Acyl-[acyl-carrier-protein]:malonyl-[acyl-carrier-protein] C-acyltransferase (decarboxylating) Fatty acid biosynthesis EC:2.3.1.85 | acetyl-[acyl-carrier protein] + carboxyacetyl-[acyl-carrier protein] ⇌ acyl-carrier protein + Acetoacetyl-ACP + CO2 | cytoplasm | - | HGNC:3594 | -
r0760: butyryl-[acyl-carrier protein]:malonyl-[acyl-carrier-protein] C-acyltransferase (decarboxylating) Fatty acid biosynthesis EC:2.3.1.85 | Butyryl-[acp] + carboxyacetyl-[acyl-carrier protein] ⇌ acyl-carrier protein + 3-Oxohexanoyl-ACP + CO2 | cytoplasm | - | HGNC:3594 | -
r0764: hexanoyl-[acyl-carrier protein]:malonyl-[acyl-carrier-protein] C-acyltransferase (decarboxylating) Fatty acid biosynthesis EC:2.3.1.85 | Hexanoyl-[acp] + carboxyacetyl-[acyl-carrier protein] ⇌ acyl-carrier protein + 3-Oxooctanoyl-ACP + CO2 | cytoplasm | - | HGNC:3594 | -
r0766: Octanoyl-[acyl-carrier protein]:malonyl-[acyl-carrier-protein] C-acyltransferase (decarboxylating) Fatty acid biosynthesis EC:2.3.1.85 | octanoyl-[acyl-carrier protein] + carboxyacetyl-[acyl-carrier protein] ⇌ acyl-carrier protein + 3-Oxodecanoyl-ACP + CO2 | cytoplasm | - | HGNC:3594 | -
r0768: Decanoyl-[acyl-carrier protein]:malonyl-[acyl-carrier-protein] C-acyltransferase (decarboxylating) Fatty acid biosynthesis EC:2.3.1.85 | decanoyl-[acyl-carrier protein] + carboxyacetyl-[acyl-carrier protein] ⇌ acyl-carrier protein + 3-Oxododecanoyl-ACP + CO2 | cytoplasm | - | HGNC:3594 | -
r0769: (3R)-3-Hydroxydodecanoyl-[acyl-carrier-protein]:NADP+ oxidoreductase Fatty acid biosynthesis EC:2.3.1.85 | D-3-Hydroxydodecanoyl-ACP + NADP(3-) ⇌ 3-Oxododecanoyl-ACP + H+ + NADPH(4-) | cytoplasm | - | HGNC:3594 | -
r0547: Aldehyde:NADP+ oxidoreductase Phenylalanine metabolism EC:1.2.1.5 | H2O + NADP(3-) + phenylacetaldehyde ⇌ 2 H+ + NADPH(4-) + phenylacetate | cytoplasm | - | HGNC:405 or HGNC:409 or HGNC:410 or HGNC:411 | -
r0682: Butyryl-[acyl-carrier protein]:malonyl-CoA C-acyltransferase(decarboxylating, oxoacyl- and enoyl-reducing and thioester-hydrolysing) Fatty acid biosynthesis EC:2.1.3.85 | Butyryl-[acp] + NADP(3-) ⇌ But-2-enoyl-ACP + H+ + NADPH(4-) | cytoplasm | - | HGNC:3594 | -
r0681: (3R)-3-Hydroxybutanoyl-[acyl-carrier-protein] hydro-lyase Fatty acid biosynthesis EC:2.3.1.85 | (R)-3-Hydroxybutanoyl-ACP ⇌ But-2-enoyl-ACP + H2O | cytoplasm | - | HGNC:3594 | -
r0691: (3R)-3-Hydroxybutanoyl-[acyl-carrier protein]:NADP+ oxidoreductase Fatty acid biosynthesis EC:2.3.1.85 | (R)-3-Hydroxybutanoyl-ACP + NADP(3-) ⇌ Acetoacetyl-ACP + H+ + NADPH(4-) | cytoplasm | - | HGNC:3594 | -
r0692: (3R)-3-Hydroxydecanoyl-[acyl-carrier-protein]:NADP+ oxidoreductase Fatty acid biosynthesis EC:2.3.1.85 | (R)-3-Hydroxydecanoyl-ACP + NADP(3-) ⇌ 3-Oxodecanoyl-ACP + H+ + NADPH(4-) | cytoplasm | - | HGNC:3594 | -
r0694: (3R)-3-Hydroxyoctanoyl-[acyl-carrier-protein]:NADP+ oxidoreductase Fatty acid biosynthesis EC:2.3.1.85 | (R)-3-Hydroxyoctanoyl-ACP + NADP(3-) ⇌ 3-Oxooctanoyl-ACP + H+ + NADPH(4-) | cytoplasm | - | HGNC:3594 | -
r0712: Dodecanoyl-[acyl-carrier protein]: malonyl-CoA C-acyltransferase(decarboxylating, oxoacyl- and enoyl-reducing and thioester-hydrolysing) Fatty acid biosynthesis EC:2.3.1.85 | Dodecanoyl-[acyl-carrier protein] + NADP(3-) ⇌ (2E)-Dodecenoyl-ACP + H+ + NADPH(4-) | cytoplasm | - | HGNC:3594 | -
r0770: (3R)-3-Hydroxybutanoyl-[acyl-carrier-protein] hydro-lyase Fatty acid biosynthesis EC:2.3.1.85 | D-3-Hydroxydodecanoyl-ACP ⇌ (2E)-Dodecenoyl-ACP + H2O | cytoplasm | - | HGNC:3594 | -
r0761: (3R)-3-Hydroxyhexanoyl-[acyl-carrier-protein]:NADP+ oxidoreductase Fatty acid biosynthesis EC:2.3.1.85 | D-3-Hydroxyhexanoyl-ACP + NADP(3-) ⇌ 3-Oxohexanoyl-ACP + H+ + NADPH(4-) | cytoplasm | - | HGNC:3594 | -
r0763: Hexanoyl-[acyl-carrier protein]:oxoacyl- and enoyl-reducing and thioester-hydrolysing) Fatty acid biosynthesis EC:2.3.1.85 | Hexanoyl-[acp] + NADP(3-) ⇌ (2E)-Hexenoyl-ACP + H+ + NADPH(4-) | cytoplasm | - | HGNC:3594 | -
r0762: (3R)-3-Hydroxybutanoyl-[acyl-carrier-protein] hydro-lyase Fatty acid biosynthesis EC:2.3.1.85 | D-3-Hydroxyhexanoyl-ACP ⇌ (2E)-Hexenoyl-ACP + H2O | cytoplasm | - | HGNC:3594 | -
r0765: Octanoyl-[acyl-carrier protein]:malonyl-CoA C-acyltransferase(decarboxylating, oxoacyl- and enoyl-reducing and thioester-hydrolysing) Fatty acid biosynthesis EC:2.3.1.85 | octanoyl-[acyl-carrier protein] + NADP(3-) ⇌ (2E)-Octenoyl-ACP + H+ + NADPH(4-) | cytoplasm | - | HGNC:3594 | -
r0695: (3R)-3-Hydroxybutanoyl-[acyl-carrier-protein] hydro-lyase; (3R)-3-Hydroxyoctanoyl-[acyl-carrier-protein] hydro-lyase Fatty acid biosynthesis EC:2.3.1.85 | (R)-3-Hydroxyoctanoyl-ACP ⇌ (2E)-Octenoyl-ACP + H2O | cytoplasm | - | HGNC:3594 | -
r0767: Decanoyl-[acyl-carrier protein]:malonyl-CoA C-acyltransferase(decarboxylating, oxoacyl- and enoyl-reducing and thioester-hydrolysing) Fatty acid biosynthesis EC:2.3.1.85 | decanoyl-[acyl-carrier protein] + NADP(3-) ⇌ (2E)-Decenoyl-ACP + H+ + NADPH(4-) | cytoplasm | - | HGNC:3594 | -
r0693: (3R)-3-Hydroxybutanoyl-[acyl-carrier-protein] hydro-lyase Fatty acid biosynthesis EC:2.3.1.85 | (R)-3-Hydroxydecanoyl-ACP ⇌ (2E)-Decenoyl-ACP + H2O | cytoplasm | - | HGNC:3594 | -
r0773: Hexadecanoyl-[acyl-carrier protein:malonyl-CoA C-acyltransferase(decarboxylating, oxoacyl- and enoyl-reducing and thioester-hydrolysing) Fatty acid biosynthesis EC:2.3.1.85 | NADP(3-) + palmitoyl-[acyl-carrier protein] ⇌ H+ + trans-Hexadec-2-enoyl-[acp] + NADPH(4-) | cytoplasm | - | HGNC:3594 | -
HMGCOARc: Hydroxymethylglutaryl CoA reductase (ir) in cytosol | 2 H+ + (3S)-3-hydroxy-3-methylglutaryl-CoA + 2 NADPH(4-) → coenzyme A(4-) + (R)-mevalonate + 2 NADP(3-) | cytoplasm | - | HGNC:5006 | -
r0707: 2-Amino-4-hydroxy-6-(erythro-1,2,3-trihydroxypropyl) dihydropteridine triphosphate phosphohydrolase (alkaline optimum) Folate biosynthesis EC:3.1.3.1 | 7,8-dihydroneopterin 3'-triphosphate(4-) + 3 H2O ⇌ 7,8-dihydroneopterin + 2 H+ + 3 phosphate | extracellular space | 3.1.3.1 | HGNC:438 | -
r0774: Uroporphyrinogen I carboxy-lyase Porphyrin and chlorophyll metabolism EC:4.1.1.37 | uroporphyrinogen I(8-) + 4 H+ ⇌ coproporphyrinogen I(4-) + 4 CO2 | extracellular space | - | HGNC:12591 | -
r1109: Citrate oxaloacetate-lyase ((pro-3S)-CH2COO- -->acetate) Citrate cycle (TCA cycle) EC:4.1.3.6 | citrate(3-) → acetate + oxaloacetate(2-) | mitochondrion | 4.1.3.6 | - | -
RE3248X: RE3248 | 3alpha,7alpha,12alpha-trihydroxy-5beta-cholest-24-en-26-oyl-CoA + H2O ⇌ 24(R),25(R)-varanoyl-CoA | peroxisome | - | HGNC:3247 | -
RE3250X: RE3250 | 24(R),25(R)-varanoyl-CoA + NAD(1-) ⇌ 3alpha,7alpha,12alpha-trihydroxy-24-oxo-5beta-cholestan-26-oyl-CoA(4-) + H+ + NADH(2-) | peroxisome | - | HGNC:3247 or HGNC:5213 | -